AGORA2 Facklamia hominis CCUG 36813: Exchange/demand reaction
Organism: Facklamia hominis CCUG 36813
130 reactions and 111 genes.

reaction | equation | compartment | EC | gene rule | PMID
Demand for ATP, Cytosolic | ATP + H2O => ADP + H+ + phosphate | cytosol | - | - | -
DNA replication | => DNA replication | cytosol | - | ligA and HMPREF9706_RS01140 and parC and dnaI and gyrA and parE and HMPREF9706_RS01180 and smc and dnaA and topA and dnaN and (HMPREF9706_RS05980 or ssb) and dnaX and HMPREF9706_RS05025 and gyrB and scpB and dnaG and holA and (HMPREF9706_RS01100 or HMPREF9706_RS01950) and priA and pcrA | -
Protein biosynthesis | => Protein biosynthesis | cytosol | - | gatC and hisS and rplE and rplC and (rpmG or rpmG) and ileS and rplU and rpsE and argS and lysS and rplI and rpmB and trpS and tyrS and rplR and HMPREF9706_RS06195 and rplF and glyS and rpsI and rpmF and gatB and rplO and rpmD and rpsF and thrS and rplQ and asnS and rpsM and rpsS and rpsT and rpsU and rpmI and rplP and rplV and rpsK and leuS and rpsG and serS and HMPREF9706_RS04850 and alaS and rplL and rplM and aspS and rpmC and rplN and rplD and rpsD and pheT and rplW and rpsL and rpsH and rplA and rpsC and rpmA and gltX and rplB and fmt and rpsJ and rpmH and rplS and tilS and rplJ and rpsQ and cysS and HMPREF9706_RS02100 and rpsO and gatA and rplX and rpmJ and rpsB and pheS and rplT and rpsP and rpsR and metG and glyQ | -
RNA transcription | => RNA transcription | cytosol | - | HMPREF9706_RS01195 and HMPREF9706_RS08465 and trmD and rpoB and rpoC and nusA and yycF and HMPREF9706_RS06260 and rnpA and rnc and walK and rpoD | -
Boundary reactions, cytosol, leaves the system: 4-Hydroxy-benzyl alcohol; 5-deoxyribose; KDO(2)-lipid IV(A) with laurate; teichuronic acid (GlcA + GalNac, 45 repeating unit).
Boundary reactions, cytosol, both ways: 4,5-dihydroxy-2,3-pentanedione; Produced biomass; Peptidoglycan polymer (n-1 subunits).
Boundary reactions, extracellular space, both ways: 1,2-Diacyl-sn-glycerol (dioctadecanoyl, n-C18:0); meso-2,6-Diaminoheptanedioate; 4-hydroxybenzoate; L-cysteate(1-); Acetate; N-acetyl-D-glucosamine; Adenosylcobalamin; S-Adenosyl-L-homocysteine; D-alanine; L-alanine; L-alanyl-L-aspartate; L-alanyl-L-glutamine; L-alanyl-L-glutamate; L-alanylglycine; L-alanyl-L-histidine; L-alanyl-L-leucine; L-alanyl-L-threonine; Allantoin; S-Adenosyl-L-methionine; L-arabinose; Arbutin; L-arginine; L-aspartate; Biotin; butanesulfonate; calcium(2+); Cob(I)alamin; Cob(II)alamin; Cadmium; cellobiose; L-cysteinylglycine; chorismate; Chloride; Carbon dioxide; Co2+; chromate; cytosine; Cu2+; L-cysteine; ethanesulfonate; Fe3+; Folate; Formate; D-Fructose; D-Galactose; galactitol; D-Glucosamine; D-glucose; L-glutamate; Glycine; Glycyl-L-asparagine; Glycyl-L-aspartate; Glycerol; Glycerol 3-phosphate; Gly-Cys; Glycyl-L-glutamine; Glycyl-L-glutamate; Glycylleucine; Glycyl-L-methionine; Glycylphenylalanine; Glycylproline; Glycyl-L-tyrosine; proton; Water; hexanesulfonate; Hg2+; L-histidine; Hypoxanthine; L-isoleucine; Isethionic acid; potassium; L-leucine; L-lysine; Maltose; Maltohexaose; maltotriose; D-Mannose; mannotriose (beta-1,4); D-Methionine; L-methionine; L-methionyl-L-alanine; L-methionine-R-sulfoxide; L-Methionine Sulfoxide; magnesium; Mn2+; D-Mannitol; 3-(n-Morpholino)Propanesulfonic Acid; methanesulfonate; Sodium; Nicotinate; Ammonium; O2; Ornithine; Lead; L-phenylalanine; Protoheme; hydrogenphosphate; (R)-Pantothenate; Phosphonate; Putrescine; Riboflavin; Salicin; D-glucitol; Siroheme; sulfate; Spermidine; Succinate; Sucrose; sulfoacetate; Taurine; Thiamin; L-threonine; Trehalose; L-tryptophan; L-tyrosine; uracil; L-valine; Xanthine; Zinc.